Tyrosine metabolism in Salmonella enterica subsp enterica serovar Typhimurium str SL1344
Subsystem of AGORA2 Salmonella enterica subsp enterica serovar Typhimurium str SL1344, a genome-scale metabolic model of Salmonella enterica subsp enterica serovar Typhimurium str SL1344, version 2.01. It holds 22 reactions and 30 genes.

1. 3, 4-Dihydroxyphenylethyleneglycol:NAD+ Oxidoreductase (34DHOXPEGOX), EC 1.1.1.1
   3,4-Dihydroxymandelaldehyde + H+ + NADH <-> 3,4-Dihydroxyphenylethyleneglycol + NAD+  (cytosol)
   Genes: SL1344_RS23010 or WP_000152563.1 or SL1344_RS08735 or WP_000864924.1 or SL1344_RS07805 or WP_001058724.1
   Rhea 31150; KEGG R04880; MetaNetX MNXR94833

2. 3-Hydroxyphenylacetate,NADH:oxygen oxidoreductase (3-hydroxylating) (3HPHACOX), EC 1.14.13.3
   3-Hydroxyphenylacetate + H+ + NADH + O2 -> (3,4-dihydroxyphenyl)acetate + H2O + NAD+  (cytosol)
   Genes: SL1344_RS05400
   MetaNetX MNXR15304

3. 3,4-dihydroxyphenylacetate 2,3-dioxygenase (DHPDO), EC 1.13.11.15
   (3,4-dihydroxyphenyl)acetate + O2 -> 5-Carboxymethyl-2-hydroxymuconate semialdehyde + H+  (cytosol)
   Genes: (SL1344_RS05420 or WP_000516978.1) or (SL1344_RS05420 or WP_000516978.1)
   MetaNetX MNXR56777

4. 4 carboxy 2 hydroxymuconate 6 semialdehyde dehydrogenase (4C2HM6SADH), EC 1.1.1.312
   5-Carboxymethyl-2-hydroxymuconate semialdehyde + H2O + NAD+ -> 5-Carboxymethyl-2-hydroxymuconate + 2 H+ + NADH  (cytosol)
   Genes: SL1344_RS05415 or WP_000723524.1
   MetaNetX MNXR56603

5. 5 carboxymethyl 2 hydroxymuconate delta isomerase (5CM2HMUDI), EC 5.3.3.10
   5-Carboxymethyl-2-hydroxymuconate <-> 5-Carboxy-2-oxohept-3-enedioate  (cytosol)
   Genes: SL1344_RS05425
   MetaNetX MNXR81415

6. 5 carboxy 2 oxohept 3 enedioate decarboxylation (5C2O3EDDC), EC 4.1.1.68
   5-Carboxy-2-oxohept-3-enedioate + H+ -> 2-Hydroxyhepta-2-4-dienedioate + CO2  (cytosol)
   Genes: SL1344_RS05410
   MetaNetX MNXR85217

7. 2-hydroxyhepta-2,4-diene-1,7-dioate isomerase (HHDDI), EC 4.1.1.68
   2-Hydroxyhepta-2-4-dienedioate <-> 2-Oxohept-3-ene-1,7-dioate  (cytosol)
   Genes: WP_000679216.1 or SL1344_RS05410
   MetaNetX MNXR85184

8. 2-oxo-hept-3-ene-1,7-dioate hydratase (OHEDH), EC 4.2.1.-
   2-Oxohept-3-ene-1,7-dioate + H2O -> 2,4-Dihydroxyhept-2-enedioate  (cytosol)
   Genes: WP_000884795.1 or SL1344_RS05430
   MetaNetX MNXR83522

9. 2,4-dihydroxyhept-2-ene-1,7-dioic acid aldolase (DHEDAA), EC 4.1.2.52
   2,4-Dihydroxyhept-2-enedioate -> Pyruvate + Succinic semialdehyde  (cytosol)
   Genes: SL1344_RS05435
   MetaNetX MNXR59271

10. 4- (2-Aminoethyl)-1, 2-Benzenediol:Oxygen Oxidoreductase (Deaminating) (Flavin-Containing) (42A12BOOX), EC 1.4.3.21, 1.4.3.4, 1.4.9.2, 1.4.99.4
   Dopamine + H2O + O2 -> 3,4-Dihydroxyphenylacetaldehyde + Hydrogen peroxide + Ammonium  (cytosol)
   Genes: WP_001094307.1
   Rhea 27949; KEGG R04300; MetaNetX MNXR94989

11. Gentisate:oxygen 1,2-oxidoreductase (decyclizing) (GNSTOR)
   2,5-dihydroxybenzoate + O2 <-> H+ + Maleylpyruvate  (cytosol)
   Genes: SL1344_RS11190 or WP_001289857.1

12. 3-Maleylpyruvate cis-trans-isomerase (MPTI)
   Maleylpyruvate <-> 3-Fumarylpyruvate  (cytosol)
   Genes: WP_000861341.1 or WP_000969434.1

13. Arogenate dehydrogenase (NAD+) (L_AROND), EC 1.3.1.43
   L-Arogenate + NAD+ <-> CO2 + NADH + L-tyrosine  (cytosol)
   Genes: 216597.6.2922_10_23.peg
   MetaNetX MNXR7251

14. 2-iminoacetate synthase (2IMZS)
   S-Adenosyl-L-methionine + NADPH + L-tyrosine <-> 5-Deoxyadenosine + H+ + Iminoglycine + L-methionine + NADP+ + p-Cresol  (cytosol)
   Genes: 216597.6.4561.peg

15. Tyrosine Transaminase (TYRTA), EC 2.6.1.1, 2.6.1.5, 2.6.1.57, 2.6.1.9
   2-Oxoglutarate + L-tyrosine <-> 3-(4-hydroxyphenyl)pyruvate + L-glutamate  (cytosol)
   Genes: 216597.6.1041_21.peg or 216597.6.2280_20.peg or 216597.6.4660_16.peg
   KEGG R00734; MetaNetX MNXR105000

16. 4-Hydroxyphenylpyruvate:oxygen oxidoreductase (decarboxylating) (34HPPORdc)
   2 3-(4-hydroxyphenyl)pyruvate + O2 -> 2 4-hydroxyphenylacetate + 2 CO2  (cytosol)
   Genes: WP_000815313.1

17. 4-hydroxyphenylacetate,nadh[c]:oxygen oxidoreductase (3-hydroxylating) (4HP34DHPD), EC 1.14.13.3
   4-hydroxyphenylacetate + H+ + NADH + O2 -> (3,4-dihydroxyphenyl)acetate + H2O + NAD+  (cytosol)
   Genes: SL1344_RS05400
   MetaNetX MNXR72011

18. Methylamine Oxidase (MAOX), EC 1.4.3.6
   H2O + methylammonium + O2 -> formaldehyde + Hydrogen peroxide + Ammonium  (cytosol)
   Genes: WP_001094307.1
   MetaNetX MNXR101406

19. prephenate dehydrogenase (PPND), EC 1.3.1.12
   NAD+ + Prephenate -> 3-(4-hydroxyphenyl)pyruvate + CO2 + NADH  (cytosol)
   Genes: 216597.6.2922_10_23.peg
   MetaNetX MNXR4402

20. PrephenateNADP+ oxidoreductase(decarboxylating) (PPND2), EC 1.3.1.13
   NADP+ + Prephenate -> 3-(4-hydroxyphenyl)pyruvate + CO2 + NADPH  (cytosol)
   Genes: SL1344_RS13695
   MetaNetX MNXR4403

21. Catechol O-Methyltransferase (RE2124C), EC 2.1.1.6
   S-Adenosyl-L-methionine + Tyramine -> N-methyltyraminium + S-Adenosyl-L-homocysteine + H+  (cytosol)
   Genes: SL1344_RS10455
   MetaNetX MNXR7608

22. Tyramine:Oxygen Oxidoreductase (Deaminating) (Flavin-Containing) (Cytosol) (TYROXDAc), EC 1.4.3.21, 1.4.3.4, 1.4.9.2, 1.4.99.4
   H2O + O2 + Tyramine -> (4-hydroxyphenyl)acetaldehyde + Hydrogen peroxide + Ammonium  (cytosol)
   Genes: WP_001094307.1
   KEGG R02382; MetaNetX MNXR104996

Genes: 216597.6.4561.peg, SL1344_RS23010, WP_000152563.1, SL1344_RS08735, WP_000864924.1, SL1344_RS07805, WP_001058724.1, WP_000815313.1, SL1344_RS05400, WP_001094307.1, SL1344_RS05415, WP_000723524.1, SL1344_RS05410, SL1344_RS05425, SL1344_RS05435, SL1344_RS05420, WP_000516978.1, SL1344_RS11190, WP_001289857.1, WP_000679216.1, 216597.6.2922_10_23.peg, WP_000861341.1, WP_000969434.1, WP_000884795.1, SL1344_RS05430, SL1344_RS13695, SL1344_RS10455, 216597.6.1041_21.peg, 216597.6.2280_20.peg, 216597.6.4660_16.peg